Metabolic pathways - Rhizobium laguerreae (part 5 of 10)
KEGG pathway rlw01100
Organism: Rhizobium laguerreae (Prokaryotes > Bacteria > Alphaproteobacteria > Rhizobium)
The steps and any description are KEGG's general ones. This genome's genes are matched to them by orthology.

Pimeloyl-ACP biosynthesis, BioC-BioH pathway, malonyl-ACP => pimeloyl-ACP (module M00572, partly present):
(6) Glutaryl-[acp] methyl ester <=> 3-Ketopimeloyl-[acp] methyl ester. Glutaryl-[acp] methyl ester + Malonyl-[acyl-carrier protein] <=> 3-Ketopimeloyl-[acp] methyl ester + CO2 + Acyl-carrier protein (R10119, EC 2.3.1.179, 2.3.1.41). Catalysed by 3-oxoacyl-[acyl-carrier-protein] synthase I: fabB; 3-oxoacyl-[acyl-carrier-protein] synthase II: fabF, RlegWSM1455_11850, RlegWSM1455_11855.
(7) 3-Ketopimeloyl-[acp] methyl ester <=> 3-Hydroxypimeloyl-[acp] methyl ester. 3-Ketopimeloyl-[acp] methyl ester + NADPH + H+ <=> 3-Hydroxypimeloyl-[acp] methyl ester + NADP+ (R10120, EC 1.1.1.100). Catalysed by 3-oxoacyl-[acyl-carrier protein] reductase: RlegWSM1455_04055, RlegWSM1455_05510, fabG, RlegWSM1455_16895, RlegWSM1455_17270, RlegWSM1455_17995, RlegWSM1455_19845, RlegWSM1455_24975, RlegWSM1455_24980, RlegWSM1455_26150, RlegWSM1455_26170, RlegWSM1455_28135, RlegWSM1455_30150, RlegWSM1455_32405.
(8) 3-Hydroxypimeloyl-[acp] methyl ester <=> Enoylpimeloyl-[acp] methyl ester. 3-Hydroxypimeloyl-[acp] methyl ester <=> Enoylpimeloyl-[acp] methyl ester + H2O (R10121, EC 4.2.1.59). Catalysed by 3-hydroxyacyl-[acyl-carrier-protein] dehydratase: fabZ, RlegWSM1455_11860.
(9) Enoylpimeloyl-[acp] methyl ester <=> Pimeloyl-[acyl-carrier protein] methyl ester. Enoylpimeloyl-[acp] methyl ester + NADPH + H+ <=> Pimeloyl-[acyl-carrier protein] methyl ester + NADP+ (R10122, EC 1.3.1.10). Catalysed by enoyl-[acyl-carrier protein] reductase I: fabI.
(10) Pimeloyl-[acyl-carrier protein] methyl ester <=> Pimeloyl-[acyl-carrier protein]. Reaction R09725. No gene is listed for this step.

Leucine degradation, leucine => acetoacetate + acetyl-CoA (module M00036, partly present):
(1) L-Leucine <=> 4-Methyl-2-oxopentanoate. L-Leucine + 2-Oxoglutarate <=> 4-Methyl-2-oxopentanoate + L-Glutamate (R01090, EC 2.6.1.42). Catalysed by branched-chain amino acid aminotransferase: RlegWSM1455_04850, RlegWSM1455_13795.
(2) 4-Methyl-2-oxopentanoate + Enzyme N6-(lipoyl)lysine => [Dihydrolipoyllysine-residue (2-methylpropanoyl)transferase] S-(3-methylbutanoyl)dihydrolipoyllysine. 4-Methyl-2-oxopentanoate + Thiamin diphosphate <=> 3-Methyl-1-hydroxybutyl-ThPP + CO2 (R07601, EC 1.2.4.4). Catalysed by 2-oxoisovalerate dehydrogenase E1 component subunit alpha: RlegWSM1455_33305; 2-oxoisovalerate dehydrogenase E1 component subunit beta: RlegWSM1455_33310. Then: 3-Methyl-1-hydroxybutyl-ThPP + Enzyme N6-(lipoyl)lysine <=> [Dihydrolipoyllysine-residue (2-methylpropanoyl)transferase] S-(3-methylbutanoyl)dihydrolipoyllysine + Thiamin diphosphate (R07602, EC 1.2.4.4). Catalysed by 2-oxoisovalerate dehydrogenase E1 component subunit alpha: RlegWSM1455_33305; 2-oxoisovalerate dehydrogenase E1 component subunit beta: RlegWSM1455_33310.
(3) [Dihydrolipoyllysine-residue (2-methylpropanoyl)transferase] S-(3-methylbutanoyl)dihydrolipoyllysine <=> 3-Methylbutanoyl-CoA + Enzyme N6-(dihydrolipoyl)lysine. 3-Methylbutanoyl-CoA + Enzyme N6-(dihydrolipoyl)lysine <=> CoA + [Dihydrolipoyllysine-residue (2-methylpropanoyl)transferase] S-(3-methylbutanoyl)dihydrolipoyllysine (R04097, EC 2.3.1.168). Catalysed by 2-oxoisovalerate dehydrogenase E2 component (dihydrolipoyl transacylase): RlegWSM1455_33315.
(4) Enzyme N6-(dihydrolipoyl)lysine <=> Enzyme N6-(lipoyl)lysine. Reaction R07618 (lpdA), as in step 6 of module M00009.
(5) From the product of step 3: 3-Methylbutanoyl-CoA <=> 3-Methylcrotonyl-CoA. 3-Methylbutanoyl-CoA + FAD <=> 3-Methylcrotonyl-CoA + FADH2 (R04095, EC 1.3.8.4, 1.3.8.7). Catalysed by acyl-CoA dehydrogenase: RlegWSM1455_20700, RlegWSM1455_33800; isovaleryl-CoA dehydrogenase: RlegWSM1455_33270.
(6) 3-Methylcrotonyl-CoA <=> 3-Methylglutaconyl-CoA. ATP + 3-Methylcrotonyl-CoA + HCO3- <=> ADP + Orthophosphate + 3-Methylglutaconyl-CoA (R04138, EC 6.4.1.4). Catalysed by 3-methylcrotonyl-CoA carboxylase alpha subunit: RlegWSM1455_33260; 3-methylcrotonyl-CoA carboxylase beta subunit: RlegWSM1455_33265.
(7) 3-Methylglutaconyl-CoA <=> (S)-3-Hydroxy-3-methylglutaryl-CoA. Reaction R02085. No gene is listed for this step.
(8) (S)-3-Hydroxy-3-methylglutaryl-CoA <=> Acetoacetate. Reaction R01360. No gene is listed for this step.

De novo pyrimidine biosynthesis, glutamine (+ PRPP) => UMP (module M00051, partly present):
(1) L-Glutamine <=> Carbamoyl phosphate. 2 ATP + L-Glutamine + HCO3- + H2O <=> 2 ADP + Orthophosphate + L-Glutamate + Carbamoyl phosphate (R00575, EC 6.3.5.5). Catalysed by carbamoyl-phosphate synthase large subunit: carB (RlegWSM1455_14950); carbamoyl-phosphate synthase small subunit: carA (RlegWSM1455_14920).
(2) Carbamoyl phosphate <=> N-Carbamoyl-L-aspartate. Carbamoyl phosphate + L-Aspartate <=> Orthophosphate + N-Carbamoyl-L-aspartate (R01397, EC 2.1.3.2). Catalysed by aspartate carbamoyltransferase catalytic subunit: RlegWSM1455_06980.
(3) N-Carbamoyl-L-aspartate <=> (S)-Dihydroorotate. (S)-Dihydroorotate + H2O <=> N-Carbamoyl-L-aspartate (R01993, EC 3.5.2.3). Catalysed by dihydroorotase: pyrC (RlegWSM1455_00650), RlegWSM1455_06975, RlegWSM1455_30635.
(4) (S)-Dihydroorotate <=> Orotate. (S)-Dihydroorotate + Quinone <=> Orotate + Hydroquinone (R01868, EC 1.3.5.2). Catalysed by dihydroorotate dehydrogenase: RlegWSM1455_01030.
(5) Orotate + 5-Phospho-alpha-D-ribose 1-diphosphate <=> Orotidine 5'-phosphate. Orotidine 5'-phosphate + Diphosphate <=> Orotate + 5-Phospho-alpha-D-ribose 1-diphosphate (R01870, EC 2.4.2.10). Catalysed by orotate phosphoribosyltransferase: RlegWSM1455_00680.
(6) Orotidine 5'-phosphate <=> UMP. Orotidine 5'-phosphate <=> UMP + CO2 (R00965, EC 4.1.1.23). Catalysed by orotidine-5'-phosphate decarboxylase: pyrF (RlegWSM1455_23470).

Ubiquinone biosynthesis, prokaryotes, chorismate (+ polyprenyl-PP) => ubiquinol (module M00117, partly present):
(1) Chorismate <=> 4-Hydroxybenzoate. Reaction R01302. No gene is listed for this step.
(2) 4-Hydroxybenzoate + all-trans-Polyprenyl diphosphate <=> 4-Hydroxy-3-polyprenylbenzoate. all-trans-Polyprenyl diphosphate + 4-Hydroxybenzoate <=> 4-Hydroxy-3-polyprenylbenzoate + Diphosphate (R05000, EC 2.5.1.39). Catalysed by 4-hydroxybenzoate polyprenyltransferase: ubiA (RlegWSM1455_02795).
(3) 4-Hydroxy-3-polyprenylbenzoate <=> 2-Polyprenylphenol. Reaction R04985. No gene is listed for this step.
(4) 2-Polyprenylphenol <=> 2-Polyprenyl-6-hydroxyphenol. Reaction R08768. No gene is listed for this step.
(5) 2-Polyprenyl-6-hydroxyphenol <=> 2-Polyprenyl-6-methoxyphenol. 2-Polyprenyl-6-hydroxyphenol + S-Adenosyl-L-methionine <=> 2-Polyprenyl-6-methoxyphenol + S-Adenosyl-L-homocysteine (R08769, EC 2.1.1.222). Catalysed by 2-polyprenyl-6-hydroxyphenyl methylase / 3-demethylubiquinone-9 3-methyltransferase: ubiG (RlegWSM1455_19285).
(6) 2-Polyprenyl-6-methoxyphenol <=> 2-Methoxy-6-all-trans-polyprenyl-1,4-benzoquinol. 2-Polyprenyl-6-methoxyphenol + Oxygen <=> 2-Methoxy-6-all-trans-polyprenyl-1,4-benzoquinol + H2O (R12658, EC 1.14.13.-). Catalysed by 2-octaprenyl-6-methoxyphenol hydroxylase: RlegWSM1455_09125, RlegWSM1455_20520.
(7) 2-Methoxy-6-all-trans-polyprenyl-1,4-benzoquinol <=> 5-Methoxy-2-methyl-3-(all-trans-polyprenyl)benzene-1,4-diol. S-Adenosyl-L-methionine + 2-Methoxy-6-all-trans-polyprenyl-1,4-benzoquinol <=> S-Adenosyl-L-homocysteine + 5-Methoxy-2-methyl-3-(all-trans-polyprenyl)benzene-1,4-diol (R09737, EC 2.1.1.201). Catalysed by demethylmenaquinone methyltransferase / 2-methoxy-6-polyprenyl-1,4-benzoquinol methylase: ubiE (RlegWSM1455_23905).
(8) 5-Methoxy-2-methyl-3-(all-trans-polyprenyl)benzene-1,4-diol <=> 3-Demethylubiquinol. Reaction R12067. No gene is listed for this step.
(9) 3-Demethylubiquinol <=> Ubiquinol. S-Adenosyl-L-methionine + 3-Demethylubiquinol <=> S-Adenosyl-L-homocysteine + Ubiquinol (R12657, EC 2.1.1.64). Catalysed by 2-polyprenyl-6-hydroxyphenyl methylase / 3-demethylubiquinone-9 3-methyltransferase: ubiG.

Pyridoxal phosphate biosynthesis, erythrose-4P => pyridoxal-P (module M00124, partly present):
(1) D-Erythrose 4-phosphate <=> 4-Phospho-D-erythronate. Reaction R01825. No gene is listed for this step.
(2) 4-Phospho-D-erythronate <=> 2-Oxo-3-hydroxy-4-phosphobutanoate. Reaction R04210. No gene is listed for this step.
(3) 2-Oxo-3-hydroxy-4-phosphobutanoate <=> O-Phospho-4-hydroxy-L-threonine. O-Phospho-4-hydroxy-L-threonine + 2-Oxoglutarate <=> 2-Oxo-3-hydroxy-4-phosphobutanoate + L-Glutamate (R05085, EC 2.6.1.52). Catalysed by phosphoserine aminotransferase: RlegWSM1455_17650.
(4) O-Phospho-4-hydroxy-L-threonine <=> 2-Amino-3-oxo-4-phosphonooxybutyrate. O-Phospho-4-hydroxy-L-threonine + NAD+ <=> 2-Amino-3-oxo-4-phosphonooxybutyrate + NADH + H+ (R05681, EC 1.1.1.262). Catalysed by 4-hydroxythreonine-4-phosphate dehydrogenase: pdxA (RlegWSM1455_06080).
(5) 2-Amino-3-oxo-4-phosphonooxybutyrate <=> 3-Amino-2-oxopropyl phosphate. 2-Amino-3-oxo-4-phosphonooxybutyrate <=> 3-Amino-2-oxopropyl phosphate + CO2 (R07406, EC 1.1.1.262). Catalysed by 4-hydroxythreonine-4-phosphate dehydrogenase: pdxA.
(6) 3-Amino-2-oxopropyl phosphate <=> Pyridoxine phosphate. 3-Amino-2-oxopropyl phosphate + 1-Deoxy-D-xylulose 5-phosphate <=> Pyridoxine phosphate + Orthophosphate + 2 H2O (R05838, EC 2.6.99.2). Catalysed by pyridoxine 5-phosphate synthase: RlegWSM1455_13930.
(7) Pyridoxine phosphate <=> Pyridoxal phosphate. Pyridoxine phosphate + Oxygen <=> Hydrogen peroxide + Pyridoxal phosphate (R00278, EC 1.4.3.5). Catalysed by pyridoxamine 5'-phosphate oxidase: pdxH (RlegWSM1455_03065), RlegWSM1455_03975.

Betaine degradation, bacteria, betaine => pyruvate (module M00975, partly present):
(1) Betaine <=> N,N-Dimethylglycine. Betaine + NADH + H+ + Oxygen <=> N,N-Dimethylglycine + NAD+ + Formaldehyde + H2O (R13016, EC 1.14.13.251). Catalysed by glycine betaine monooxygenase A: RlegWSM1455_02825, RlegWSM1455_28080; glycine betaine monooxygenase B: RlegWSM1455_28075.
(2) N,N-Dimethylglycine <=> Sarcosine. Reaction R01564 or R01565 or R13028. No gene is listed for this step.
(3) Sarcosine <=> Glycine. Sarcosine + H2O + Oxygen <=> Glycine + Formaldehyde + Hydrogen peroxide (R00610, EC 1.5.3.1). Catalysed by sarcosine oxidase, subunit alpha: RlegWSM1455_18480; sarcosine oxidase, subunit beta: RlegWSM1455_18495; sarcosine oxidase, subunit delta: RlegWSM1455_18485; sarcosine oxidase, subunit gamma: RlegWSM1455_18475. Alternatively: Sarcosine + Tetrahydrofolate + Oxygen <=> Glycine + 5,10-Methylenetetrahydrofolate + Hydrogen peroxide (R12967, EC 1.5.3.24). Catalysed by sarcosine oxidase, subunit alpha: RlegWSM1455_18480; sarcosine oxidase, subunit beta: RlegWSM1455_18495; sarcosine oxidase, subunit delta: RlegWSM1455_18485; sarcosine oxidase, subunit gamma: RlegWSM1455_18475.
(4) Glycine <=> L-Serine. Reaction R00945 (RlegWSM1455_06385), as in step 1 of module M00140.
(5) L-Serine <=> Pyruvate. L-Serine <=> Pyruvate + Ammonia (R00220, EC 4.3.1.17, 4.3.1.19). Catalysed by L-serine dehydratase: RlegWSM1455_10445; threonine dehydratase: ilvA (RlegWSM1455_07950), RlegWSM1455_18120, eutB (RlegWSM1455_24185); L-serine/L-threonine ammonia-lyase: RlegWSM1455_21195.

Methylcitrate cycle (module M00982, partly present):
(1) Oxaloacetate + Propanoyl-CoA <=> 2-Methylcitrate. Reaction R00931. No gene is listed for this step.
(2) 2-Methylcitrate <=> 2-Methyl-trans-aconitate. Reaction R11263. No gene is listed for this step.
(3) 2-Methyl-trans-aconitate <=> (Z)-But-2-ene-1,2,3-tricarboxylate. Reaction R11264. No gene is listed for this step.
(4) (Z)-But-2-ene-1,2,3-tricarboxylate <=> (2S,3R)-3-Hydroxybutane-1,2,3-tricarboxylate. (2S,3R)-3-Hydroxybutane-1,2,3-tricarboxylate <=> (Z)-But-2-ene-1,2,3-tricarboxylate + H2O (R04425, EC 4.2.1.99). Catalysed by aconitate hydratase A / 2-methylisocitrate dehydratase: acnA.
(5) (2S,3R)-3-Hydroxybutane-1,2,3-tricarboxylate <=> Succinate. (2S,3R)-3-Hydroxybutane-1,2,3-tricarboxylate <=> Pyruvate + Succinate (R00409, EC 4.1.3.30). Catalysed by isocitrate/methylisocitrate lyase: aceA.
(6) Succinate <=> Fumarate. Reaction R02164 (sdhA, RlegWSM1455_20065, sdhC, sdhD), as in step 8 of module M00009.
(7) Fumarate <=> (S)-Malate. Reaction R01082 (RlegWSM1455_11255, fumC), as in step 9 of module M00009.
(8) (S)-Malate <=> Oxaloacetate. Reaction R00342 (mdh), as in step 10 of module M00009.

Pantothenate biosynthesis, valine/L-aspartate => pantothenate (module M00119, partly present):
(1) L-Valine <=> 3-Methyl-2-oxobutanoic acid. Reaction R01214 (RlegWSM1455_04850, RlegWSM1455_13795), as in step 5 of module M00019.
(2) 3-Methyl-2-oxobutanoic acid <=> 2-Dehydropantoate. 5,10-Methylenetetrahydrofolate + 3-Methyl-2-oxobutanoic acid + H2O <=> Tetrahydrofolate + 2-Dehydropantoate (R01226, EC 2.1.2.11). Catalysed by 3-methyl-2-oxobutanoate hydroxymethyltransferase: panB (RlegWSM1455_25570), RlegWSM1455_31540.
(3) 2-Dehydropantoate <=> (R)-Pantoate. (R)-Pantoate + NADP+ <=> 2-Dehydropantoate + NADPH + H+ (R02472, EC 1.1.1.169). Catalysed by 2-dehydropantoate 2-reductase: RlegWSM1455_07600.
(4) New starting compound: L-Aspartate <=> beta-Alanine. Reaction R00489. No gene is listed for this step.
(5) (R)-Pantoate + beta-Alanine <=> Pantothenate. ATP + (R)-Pantoate + beta-Alanine <=> AMP + Diphosphate + Pantothenate (R02473, EC 6.3.2.1). Catalysed by pantoate--beta-alanine ligase: panC (RlegWSM1455_25565).

Purine degradation, xanthine => urea (module M00546, partly present):
(1) Xanthine <=> Urate. Reaction R02103 (RlegWSM1455_09450, RlegWSM1455_25170, RlegWSM1455_32255, RlegWSM1455_25175, RlegWSM1455_32260, xdhA, xdhB, paoA, RlegWSM1455_32265), as in step 7 of module M00958.
(2) Urate <=> 5-Hydroxyisourate. Urate + NADH + H+ + Oxygen <=> 5-Hydroxyisourate + NAD+ + H2O (R09514, EC 1.14.13.113). Catalysed by FAD-dependent urate hydroxylase: RlegWSM1455_33390.
(3) 5-Hydroxyisourate <=> 5-Hydroxy-2-oxo-4-ureido-2,5-dihydro-1H-imidazole-5-carboxylate. 5-Hydroxyisourate + H2O <=> 5-Hydroxy-2-oxo-4-ureido-2,5-dihydro-1H-imidazole-5-carboxylate (R06601, EC 3.5.2.17). Catalysed by 5-hydroxyisourate hydrolase: uraH (RlegWSM1455_15800).
(4) 5-Hydroxy-2-oxo-4-ureido-2,5-dihydro-1H-imidazole-5-carboxylate <=> (S)-Allantoin. Reaction R06604. No gene is listed for this step.
(5) (S)-Allantoin <=> Allantoate. (S)-Allantoin + H2O <=> Allantoate (R02425, EC 3.5.2.5). Catalysed by allantoinase: RlegWSM1455_23890; allantoinase: puuE (RlegWSM1455_15820).
(6) Allantoate <=> Urea. Reaction R02422. No gene is listed for this step.

Proline metabolism (module M00972, partly present):
(1) L-Ornithine <=> L-Glutamate 5-semialdehyde. L-Ornithine + 2-Oxoglutarate <=> L-Glutamate 5-semialdehyde + L-Glutamate (R00667, EC 2.6.1.13). Catalysed by ornithine--oxo-acid transaminase: RlegWSM1455_19795.
(2) L-Glutamate 5-semialdehyde <=> (S)-1-Pyrroline-5-carboxylate. L-Glutamate 5-semialdehyde <=> (S)-1-Pyrroline-5-carboxylate + H2O (R03314). Non-enzymatic.
(3) (S)-1-Pyrroline-5-carboxylate <=> L-Proline. L-Proline + NAD+ <=> (S)-1-Pyrroline-5-carboxylate + NADH + H+ (R01248, EC 1.5.1.2). Catalysed by pyrroline-5-carboxylate reductase: proC, RlegWSM1455_25915. Alternatively: Reaction R01251 (proC, RlegWSM1455_25915), as in step 4 of module M00015.
(4) L-Proline <=> (S)-1-Pyrroline-5-carboxylate. Reaction R01253 (putA), as in step 1 of module M00970.

GDP-D-Rha4N biosynthesis, Fru-6P => GDP-D-Rha4N (module M01006, partly present):
(1) D-Fructose 6-phosphate <=> D-Mannose 6-phosphate. Reaction R00772. No gene is listed for this step.
(2) D-Mannose 6-phosphate <=> D-Mannose 1-phosphate (R01818, EC 5.4.2.8). Catalysed by phosphomannomutase: RlegWSM1455_16285.
(3) D-Mannose 1-phosphate <=> GDP-mannose. GTP + D-Mannose 1-phosphate <=> Diphosphate + GDP-mannose (R00885, EC 2.7.7.13). Catalysed by mannose-1-phosphate guanylyltransferase: RlegWSM1455_16290.
(4) GDP-mannose <=> GDP-4-dehydro-6-deoxy-D-mannose. Reaction R00888 (gmd), as in step 1 of module M01016.
(5) GDP-4-dehydro-6-deoxy-D-mannose <=> GDP-4-amino-4,6-dideoxy-alpha-D-mannose. GDP-4-amino-4,6-dideoxy-alpha-D-mannose + 2-Oxoglutarate <=> GDP-4-dehydro-6-deoxy-D-mannose + L-Glutamate (R10460, EC 2.6.1.102). Catalysed by perosamine synthetase: RlegWSM1455_22875.

GABA (gamma-Aminobutyrate) shunt (module M00027, partly present):
(1) L-Glutamate <=> 4-Aminobutanoate. Reaction R00261. No gene is listed for this step.
(2) 4-Aminobutanoate <=> Succinate semialdehyde. 4-Aminobutanoate + 2-Oxoglutarate <=> Succinate semialdehyde + L-Glutamate (R01648, EC 2.6.1.19). Catalysed by 4-aminobutyrate aminotransferase: RlegWSM1455_21955.
(3) Succinate semialdehyde <=> Succinate. Succinate semialdehyde + NAD+ + H2O <=> Succinate + NADH + H+ (R00713, EC 1.2.1.16). Catalysed by succinate-semialdehyde dehydrogenase / glutarate-semialdehyde dehydrogenase: RlegWSM1455_21950, RlegWSM1455_28295, RlegWSM1455_28425, RlegWSM1455_33055. Alternatively: Succinate semialdehyde + NADP+ + H2O <=> Succinate + NADPH + H+ (R00714, EC 1.2.1.16, 1.2.1.79). Catalysed by succinate-semialdehyde dehydrogenase / glutarate-semialdehyde dehydrogenase: RlegWSM1455_21950, RlegWSM1455_28295, RlegWSM1455_28425, RlegWSM1455_33055.

CMP-KDO biosynthesis, ribulose-5P => CMP-KDO (module M00063, partly present):
(1) D-Ribulose 5-phosphate <=> D-Arabinose 5-phosphate. D-Arabinose 5-phosphate <=> D-Ribulose 5-phosphate (R01530, EC 5.3.1.13). Catalysed by arabinose-5-phosphate isomerase: RlegWSM1455_18255.
(2) D-Arabinose 5-phosphate <=> 3-Deoxy-D-manno-octulosonate 8-phosphate. 3-Deoxy-D-manno-octulosonate 8-phosphate + Orthophosphate <=> Phosphoenolpyruvate + D-Arabinose 5-phosphate + H2O (R03254, EC 2.5.1.55). Catalysed by 2-dehydro-3-deoxyphosphooctonate aldolase (KDO 8-P synthase): kdsA (RlegWSM1455_08965).
(3) 3-Deoxy-D-manno-octulosonate 8-phosphate <=> 3-Deoxy-D-manno-octulosonate. Reaction R03350. No gene is listed for this step.
(4) 3-Deoxy-D-manno-octulosonate <=> CMP-3-deoxy-D-manno-octulosonate. CTP + 3-Deoxy-D-manno-octulosonate <=> Diphosphate + CMP-3-deoxy-D-manno-octulosonate (R03351, EC 2.7.7.38). Catalysed by 3-deoxy-manno-octulosonate cytidylyltransferase (CMP-KDO synthetase): RlegWSM1455_22360.

Isoleucine biosynthesis, pyruvate => 2-oxobutanoate (module M00535, partly present):
(1) Pyruvate <=> (R)-2-Methylmalate. Reaction R07399. No gene is listed for this step.
(2) (R)-2-Methylmalate <=> 2-Methylmaleate. (R)-2-Methylmalate <=> 2-Methylmaleate + H2O (R03896, EC 4.2.1.35). Catalysed by 3-isopropylmalate/(R)-2-methylmalate dehydratase large subunit: leuC; 3-isopropylmalate/(R)-2-methylmalate dehydratase small subunit: leuD.
(3) 2-Methylmaleate <=> D-erythro-3-Methylmalate. 2-Methylmaleate + H2O <=> D-erythro-3-Methylmalate (R03898, EC 4.2.1.35). Catalysed by 3-isopropylmalate/(R)-2-methylmalate dehydratase large subunit: leuC; 3-isopropylmalate/(R)-2-methylmalate dehydratase small subunit: leuD.
(4) D-erythro-3-Methylmalate <=> 2-Oxobutanoate. 2-Oxobutanoate + CO2 + NADH + H+ <=> D-erythro-3-Methylmalate + NAD+ (R00994, EC 1.1.1.85). Catalysed by 3-isopropylmalate dehydrogenase: leuB.

CDP-Tyv biosynthesis, Glc-1P => CDP-Par => CDP-Tyv (module M01029, partly present):
(1) D-Glucose 1-phosphate <=> CDP-glucose. CTP + D-Glucose 1-phosphate <=> Diphosphate + CDP-glucose (R00956, EC 2.7.7.33). Catalysed by glucose-1-phosphate cytidylyltransferase: rfbF (RlegWSM1455_22900).
(2) CDP-glucose <=> CDP-4-dehydro-6-deoxy-D-glucose. CDP-glucose <=> CDP-4-dehydro-6-deoxy-D-glucose + H2O (R02426, EC 4.2.1.45). Catalysed by CDP-glucose 4,6-dehydratase: rfbG (RlegWSM1455_22895).
(3) CDP-4-dehydro-6-deoxy-D-glucose <=> CDP-4-dehydro-3,6-dideoxy-D-glucose. Reaction R03391 or R03392. No gene is listed for this step.
(4) CDP-4-dehydro-3,6-dideoxy-D-glucose <=> CDP-3,6-dideoxy-D-glucose. Reaction R04265. No gene is listed for this step.
(5) CDP-3,6-dideoxy-D-glucose <=> CDP-3,6-dideoxy-D-mannose (R04266, EC 5.1.3.10). Catalysed by CDP-paratose 2-epimerase: RlegWSM1455_22140.

UDP-MurNAc biosynthesis, anhMurNAc => UDP-MurNAc (module M00996, partly present):
(1) 1,6-Anhydro-N-acetyl-beta-muramate <=> N-Acetylmuramic acid 6-phosphate. ATP + 1,6-Anhydro-N-acetyl-beta-muramate + H2O <=> ADP + N-Acetylmuramic acid 6-phosphate (R12755, EC 2.7.1.170). Catalysed by anhydro-N-acetylmuramic acid kinase: RlegWSM1455_10680.
(2) N-Acetylmuramic acid 6-phosphate <=> N-Acetylmuramate. Reaction R11785. No gene is listed for this step.
(3) N-Acetylmuramate <=> N-Acetylmuramic acid alpha-1-phosphate. N-Acetylmuramate + ATP <=> N-Acetylmuramic acid alpha-1-phosphate + ADP (R11024, EC 2.7.1.221). Catalysed by N-acetylmuramate 1-kinase: tsaE (RlegWSM1455_21510).
(4) N-Acetylmuramic acid alpha-1-phosphate <=> UDP-N-acetylmuramate. N-Acetylmuramic acid alpha-1-phosphate + UTP <=> UDP-N-acetylmuramate + Diphosphate (R11025, EC 2.7.7.99). Catalysed by N-acetyl-alpha-D-muramate 1-phosphate uridylyltransferase: RlegWSM1455_21505.

C10-C20 isoprenoid biosynthesis, bacteria (module M00364, partly present):
(1) Dimethylallyl diphosphate + Isopentenyl diphosphate <=> Geranyl diphosphate. Dimethylallyl diphosphate + Isopentenyl diphosphate <=> Diphosphate + Geranyl diphosphate (R01658, EC 2.5.1.1). Catalysed by farnesyl diphosphate synthase: RlegWSM1455_20865.
(2) Geranyl diphosphate + Isopentenyl diphosphate <=> trans,trans-Farnesyl diphosphate. Geranyl diphosphate + Isopentenyl diphosphate <=> Diphosphate + trans,trans-Farnesyl diphosphate (R02003, EC 2.5.1.10). Catalysed by farnesyl diphosphate synthase: RlegWSM1455_20865.
(3) trans,trans-Farnesyl diphosphate + Isopentenyl diphosphate <=> Geranylgeranyl diphosphate. Reaction R02061. No gene is listed for this step.

Methionine degradation (module M00035, partly present):
(1) L-Methionine <=> S-Adenosyl-L-methionine. Orthophosphate + Diphosphate + S-Adenosyl-L-methionine <=> ATP + L-Methionine + H2O (R00177, EC 2.5.1.6). Catalysed by S-adenosylmethionine synthetase: metK (RlegWSM1455_00070).
(2) S-Adenosyl-L-methionine <=> S-Adenosyl-L-homocysteine. Reaction R04858. No gene is listed for this step.
(3) S-Adenosyl-L-homocysteine <=> L-Homocysteine. S-Adenosyl-L-homocysteine + H2O <=> Adenosine + L-Homocysteine (R00192, EC 3.13.2.1). Catalysed by adenosylhomocysteinase: RlegWSM1455_02285, ahcY (RlegWSM1455_21520).
(4) L-Serine + L-Homocysteine <=> L-Cystathionine. Reaction R01290. No gene is listed for this step.

GABA biosynthesis, eukaryotes, putrescine => GABA (module M00135, partly present):
(1) Putrescine <=> N-Acetylputrescine. Reaction R01156. No gene is listed for this step.
(2) N-Acetylputrescine <=> N4-Acetylaminobutanal. N-Acetylputrescine + H2O + Oxygen <=> N4-Acetylaminobutanal + Ammonia + Hydrogen peroxide (R04025, EC 1.4.3.4). Catalysed by monoamine oxidase: RlegWSM1455_31200.
(3) N4-Acetylaminobutanal <=> 4-Acetamidobutanoate. N4-Acetylaminobutanal + NAD+ + H2O <=> 4-Acetamidobutanoate + NADH + H+ (R05050, EC 1.2.1.3). Catalysed by aldehyde dehydrogenase (NAD+): RlegWSM1455_11470, RlegWSM1455_28435.
(4) 4-Acetamidobutanoate <=> 4-Aminobutanoate. Reaction R01987. No gene is listed for this step.

Galactose degradation, Leloir pathway, galactose => alpha-D-glucose-1P (module M00632, partly present):
(1) D-Galactose <=> alpha-D-Galactose (R10619, EC 5.1.3.3). Catalysed by aldose 1-epimerase: RlegWSM1455_18975, RlegWSM1455_20745.
(2) alpha-D-Galactose <=> alpha-D-Galactose 1-phosphate. Reaction R01092. No gene is listed for this step.
(3) alpha-D-Galactose 1-phosphate + UDP-glucose <=> UDP-alpha-D-galactose + D-Glucose 1-phosphate. Reaction R00955. No gene is listed for this step.
(4) UDP-alpha-D-galactose <=> UDP-glucose. UDP-glucose <=> UDP-alpha-D-galactose (R00291, EC 5.1.3.2). Catalysed by UDP-glucose 4-epimerase: galE (RlegWSM1455_01190), RlegWSM1455_17865, galE (RlegWSM1455_21005), RlegWSM1455_32135.

UDP-L-FucNAc biosynthesis, UDP-GlcNAc => UDP-L-FucNAc (module M00923, partly present):
(1) UDP-N-acetyl-alpha-D-glucosamine <=> UDP-2-acetamido-2,6-dideoxy-beta-L-arabino-hexos-4-ulose. UDP-N-acetyl-alpha-D-glucosamine <=> UDP-2-acetamido-2,6-dideoxy-beta-L-arabino-hexos-4-ulose + H2O (R09697, EC 4.2.1.115). Catalysed by UDP-N-acetylglucosamine 4,6-dehydratase: RlegWSM1455_02100.
(2) UDP-2-acetamido-2,6-dideoxy-beta-L-arabino-hexos-4-ulose <=> UDP-2-acetamido-2,6-dideoxy-beta-L-lyxo-4-hexulose. Reaction R12553. No gene is listed for this step.
(3) UDP-2-acetamido-2,6-dideoxy-beta-L-lyxo-4-hexulose <=> UDP-2-acetamido-2,6-dideoxy-beta-L-talose. Reaction R12552. No gene is listed for this step.
(4) UDP-2-acetamido-2,6-dideoxy-beta-L-talose <=> UDP-N-acetyl-beta-L-fucosamine (R10676, EC 5.1.3.28). Catalysed by UDP-N-acetyl-L-fucosamine synthase: wecB (RlegWSM1455_02095).

Hydroxyproline degradation, trans-4-hydroxy-L-proline => 2-oxoglutarate (module M00948, partly present):
(1) Hydroxyproline <=> cis-4-Hydroxy-D-proline. Reaction R03296. No gene is listed for this step.
(2) cis-4-Hydroxy-D-proline <=> 1-Pyrroline-4-hydroxy-2-carboxylate. Reaction R11428. No gene is listed for this step.
(3) 1-Pyrroline-4-hydroxy-2-carboxylate <=> 2,5-Dioxopentanoate. 1-Pyrroline-4-hydroxy-2-carboxylate + H2O <=> 2,5-Dioxopentanoate + Ammonia (R02280, EC 3.5.4.22). Catalysed by 1-pyrroline-4-hydroxy-2-carboxylate deaminase: RlegWSM1455_33165.
(4) 2,5-Dioxopentanoate <=> 2-Oxoglutarate. 2,5-Dioxopentanoate + NADP+ + H2O <=> 2-Oxoglutarate + NADPH + H+ (R00264, EC 1.2.1.26, 1.2.1.3). Catalysed by aldehyde dehydrogenase (NAD+): RlegWSM1455_11470, RlegWSM1455_28435; 2,5-dioxopentanoate dehydrogenase: RlegWSM1455_09150, RlegWSM1455_24695.

Aerobactin biosynthesis, lysine => aerobactin (module M00918, partly present):
(1) L-Lysine <=> N6-Hydroxy-L-lysine. L-Lysine + Oxygen + NADPH + H+ <=> N6-Hydroxy-L-lysine + NADP+ + H2O (R00448, EC 1.14.13.59). Catalysed by lysine N6-hydroxylase: RlegWSM1455_25315.
(2) N6-Hydroxy-L-lysine <=> N6-Acetyl-N6-hydroxy-L-lysine. Acetyl-CoA + N6-Hydroxy-L-lysine <=> CoA + N6-Acetyl-N6-hydroxy-L-lysine (R03168, EC 2.3.1.102). Catalysed by acetyl CoA:N6-hydroxylysine acetyl transferase: RlegWSM1455_25330.
(3) N6-Acetyl-N6-hydroxy-L-lysine + Citrate <=> N2-Citryl-N6-acetyl-N6-hydroxy-L-lysine. Reaction R10090. No gene is listed for this step.
(4) N2-Citryl-N6-acetyl-N6-hydroxy-L-lysine <=> Aerobactin. Reaction R10091. No gene is listed for this step.

Further reactions:
* 3-Hydroxypropionyl-CoA <=> Propenoyl-CoA. 3-Hydroxypropionyl-CoA <=> Propenoyl-CoA + H2O (R03045, EC 4.2.1.17). Catalysed by enoyl-CoA hydratase: RlegWSM1455_23915; 3-hydroxyacyl-CoA dehydrogenase / enoyl-CoA hydratase / 3-hydroxybutyryl-CoA epimerase: RlegWSM1455_01135.
* Catechol <=> 2-Hydroxymuconate semialdehyde. Catechol + Oxygen <=> 2-Hydroxymuconate semialdehyde (R00816, EC 1.13.11.2). Catalysed by catechol 2,3-dioxygenase: RlegWSM1455_05025.
* 4-Methylcatechol <=> 2-Hydroxy-5-methyl-cis,cis-muconic semialdehyde. 4-Methylcatechol + Oxygen <=> 2-Hydroxy-5-methyl-cis,cis-muconic semialdehyde (R05295, EC 1.13.11.2). Catalysed by catechol 2,3-dioxygenase: RlegWSM1455_05025.
* Pyruvate <=> Oxaloacetate. ATP + Pyruvate + HCO3- <=> ADP + Orthophosphate + Oxaloacetate (R00344, EC 6.4.1.1). Catalysed by pyruvate carboxylase: pyc (RlegWSM1455_20910).
* Acetoacetyl-CoA <=> (R)-3-Hydroxybutanoyl-CoA. (R)-3-Hydroxybutanoyl-CoA + NADP+ <=> Acetoacetyl-CoA + NADPH + H+ (R01977, EC 1.1.1.36). Catalysed by acetoacetyl-CoA reductase: RlegWSM1455_20825.
* (2S)-Ethylmalonyl-CoA <=> (2R)-Ethylmalonyl-CoA (R09979, EC 5.1.99.1). Catalysed by methylmalonyl-CoA/ethylmalonyl-CoA epimerase: mce.
* 2-Oxoglutarate <=> L-Glutamate. L-Glutamate + NADP+ + H2O <=> 2-Oxoglutarate + Ammonia + NADPH + H+ (R00248, EC 1.4.1.13). Catalysed by glutamate synthase (NADPH) large chain: gltB (RlegWSM1455_18285); glutamate synthase (NADPH) small chain: RlegWSM1455_18280.
* 5'-Methylthioadenosine <=> 5-Methylthio-D-ribose. 5'-Methylthioadenosine + H2O <=> Adenine + 5-Methylthio-D-ribose (R01401, EC 3.2.2.9). Catalysed by adenosylhomocysteine nucleosidase: RlegWSM1455_23390.
* 5'-Methylthioadenosine <=> S-Methyl-5-thio-D-ribose 1-phosphate. 5'-Methylthioadenosine + Orthophosphate <=> Adenine + S-Methyl-5-thio-D-ribose 1-phosphate (R01402, EC 2.4.2.28). Catalysed by purine-nucleoside/S-methyl-5'-thioadenosine phosphorylase / adenosine deaminase: pgeF.
* 4-Methylthio-2-oxobutanoic acid <=> L-Methionine. 4-Methylthio-2-oxobutanoic acid + L-Glutamate <=> L-Methionine + 2-Oxoglutarate (R07396, EC 2.6.1.57). Catalysed by aromatic-amino-acid transaminase: RlegWSM1455_28750.
* Geranylgeranyl diphosphate <=> Prephytoene diphosphate. 2 Geranylgeranyl diphosphate <=> Diphosphate + Prephytoene diphosphate (R02065, EC 2.5.1.32). Catalysed by 15-cis-phytoene synthase: RlegWSM1455_08440.
* Prephytoene diphosphate <=> 15-cis-Phytoene. Prephytoene diphosphate <=> Diphosphate + 15-cis-Phytoene (R04218, EC 2.5.1.32). Catalysed by 15-cis-phytoene synthase: RlegWSM1455_08440.
* (5S,6S)-6-Amino-5-hydroxycyclohexa-1,3-diene-1-carboxylate <=> (1R,6S)-6-Amino-5-oxocyclohex-2-ene-1-carboxylate (R09707, EC 5.3.3.17). Catalysed by trans-2,3-dihydro-3-hydroxyanthranilate isomerase: RlegWSM1455_13740, RlegWSM1455_17920.
* 5-Oxopentanoate <=> Glutarate. 5-Oxopentanoate + NAD+ + H2O <=> Glutarate + NADH + H+ (R02401, EC 1.2.1.20). Catalysed by succinate-semialdehyde dehydrogenase / glutarate-semialdehyde dehydrogenase: RlegWSM1455_21950, RlegWSM1455_28295, RlegWSM1455_28425, RlegWSM1455_33055.
* Glutarate <=> Glutaryl-CoA. Glutarate + Succinyl-CoA <=> Glutaryl-CoA + Succinate (R13035, EC 2.8.3.-). Catalysed by glutaryl-CoA transferase: RlegWSM1455_14525.
* Glutaryl-CoA <=> Crotonoyl-CoA. Glutaryl-CoA + Electron-transferring flavoprotein <=> Crotonoyl-CoA + Reduced electron-transferring flavoprotein + CO2 (R02488, EC 1.3.8.6). Catalysed by glutaryl-CoA dehydrogenase: RlegWSM1455_30495.
